Pentose and glucuronate interconversions in Enterococcus faecalis R712
Subsystem of AGORA2 Enterococcus faecalis R712, a genome-scale metabolic model of Enterococcus faecalis R712, version 2.01. It holds 16 reactions and 21 genes.

reaction | equation | compartment | EC | gene rule | PMID
arabinose-5-phosphate isomerase | D-ribulose 5-phosphate(2-) ⇌ D-Arabinose 5-phosphate | cytosol | 5.3.1.13 | HMPREF9377_RS16435 | -
D-Arabinonate hydro-lyase | D-Arabinonate ⇌ 2-Dehydro-3-deoxy-D-xylonate + H2O | cytosol | - | WP_002361446.1 | -
L-arabinitol:NADP oxidoreductase | L-arabinitol + NADP+ ⇌ L-arabinose + H+ + NADPH | cytosol | 1.1.1.21 | HMPREF9377_RS17005 or HMPREF9377_RS09345 | -
L-arabinose isomerase | L-arabinose ⇌ L-Ribulose | cytosol | 5.3.1.4 | WP_002368897.1 or HMPREF9377_RS13295 | -
2-deoxy-D-gluconate 3-dehydrogenase | 2-Deoxy-D-gluconate + NAD+ ⇌ 3-Dehydro-2-deoxy-D-gluconate + H+ + NADH | cytosol | - | HMPREF9377_RS16440 | -
GDP-L-galactose phosphorylase | phosphate + GDP-L-galactose ⇌ D-galactopyranose 1-phosphate + GDP + H+ | cytosol | - | WP_002390632.1 | -
D-Gluconate:NAD+ 5-oxidoreductase | D-gluconate + NAD+ ⇌ 5-Dehydro-D-gluconate + H+ + NADH | cytosol | - | WP_002362994.1 | -
D-Galactono-1,4-lactone hydroxyacylhydrolase | gamma-D-Galactonolactone + H2O ⇌ D-Galactonate + H+ | cytosol | - | WP_002368547.1 | -
ATP:D-galacturonate 1-phosphotransferase | ATP + D-Galacturonate ⇌ ADP + D-Galacturonate 1-phosphate | cytosol | - | WP_002355702.1 | -
D-mannonate hydrolyase | D-Mannonate → 2-Dehydro-3-deoxy-D-gluconate + H2O | cytosol | 4.2.1.8 | HMPREF9377_RS17900 or WP_002391152.1 | -
2-dehydro-3-deoxygluconokinase | 2-Dehydro-3-deoxy-D-gluconate + ATP → 2-Dehydro-3-deoxy-D-gluconate 6-phosphate + ADP + H+ | cytosol | 2.7.1.178, 2.7.1.45 | HMPREF9377_RS16430 or HMPREF9377_RS14520 | -
2-deoxy-D-gluconate 3-dehydrogenase | 2-Dehydro-3-deoxy-D-gluconate + NAD+ ⇌ 2,5-Diketo-3-deoxy-D-gluconate + H+ + NADH | cytosol | - | HMPREF9377_RS16440 | -
L-ribulose-5-phosphate 3-epimerase | L-Ribulose 5-phosphate ⇌ L-Xylulose 5-phosphate | cytosol | 5.1.3.22, 5.-.-.- | 699186.3.1693_38.peg or 699186.3.1705_38.peg or 699186.3.2574_38.peg | -
L-ribulose-phosphate 4-epimerase | L-Ribulose 5-phosphate ⇌ D-xylulose 5-phosphate(2-) | cytosol | 5.1.3.4 | HMPREF9377_RS09375 | -
UDP-glucose 4,6-hydro-lyase (UDP-4-dehydro-6-deoxy-D-glucose-forming) | UDPglucose ⇌ H2O + UDP-4-dehydro-6-deoxy-D-glucose | cytosol | - | WP_002391152.1 or HMPREF9377_RS17900 | -
xylose isomerase | aldehydo-D-xylose ⇌ D-xylulose | cytosol | 5.3.1.5 | HMPREF9377_RS04910 or WP_002369451.1 | -

Genes: HMPREF9377_RS16435, WP_002361446.1, HMPREF9377_RS17005, HMPREF9377_RS09345, WP_002368897.1, HMPREF9377_RS13295, HMPREF9377_RS16430, HMPREF9377_RS14520, HMPREF9377_RS16440, WP_002390632.1, WP_002362994.1, WP_002368547.1, WP_002355702.1, HMPREF9377_RS17900, WP_002391152.1, 699186.3.1693_38.peg, 699186.3.1705_38.peg, 699186.3.2574_38.peg, HMPREF9377_RS09375, HMPREF9377_RS04910, WP_002369451.1